One subsystem of AGORA2 Salmonella enterica subsp enterica serovar Typhi str P stx 12, a genome-scale metabolic model of Salmonella enterica subsp enterica serovar Typhi str P stx 12, version 2.01: 4 reactions and 4 genes.

1. 6-phospho-3-hexuloisomerase, EC 5.3.1.27
   D-arabino-6-Phospho-hex-3-ulose <-> D-Fructose 6-phosphate  (cytosol)
   Genes: WP_001149568.1 or STBHUCCB_RS19630

2. alpha,beta-Dihydroxyethyl-TPP:formaldehyde glycolaldehydetransferase
   alpha,beta-Dihydroxyethyl-ThDP + formaldehyde <-> glycerone + H+ + Thiamine diphosphate  (cytosol)
   Genes: WP_000006791.1

3. D-Xylulose-5-phosphate:formaldehyde glycolaldehydetransferase
   formaldehyde + D-xylulose 5-phosphate(2-) <-> glycerone + Glyceraldehyde 3-phosphate  (cytosol)
   Genes: WP_000006791.1

4. S-(hydroxymethyl)glutathione:NADP+ oxidoreductase, EC 1.1.1.284
   S-(hydroxymethyl)glutathione(1-) + NADP+ <-> S-formylglutathionate(1-) + H+ + NADPH  (cytosol)
   Genes: WP_000646123.1

Subsystem: Methane metabolism